Cardiolipin Biosynthesis CL(i-12:0/a-13:0/a-21:0/25:0) (SMP0350656)

Organism: Homo sapiens
Category: Metabolite Pathway / Metabolic

Description:
Cardiolipin (CL) is an important component of the inner mitochondrial membrane where it constitutes about 20% of the total lipid composition. It is essential for the optimal function of numerous enzymes that are involved in mitochondrial energy metabolism (Wikipedia). Cardiolipin biosynthesis occurs mainly in the mitochondria, but there also exists an alternative synthesis route for CDP-diacylglycerol that takes place in the endoplasmic reticulum. This second route may supplement this pathway. All membrane-localized enzymes are coloured dark green in the image. First, dihydroxyacetone phosphate (or glycerone phosphate) from glycolysis is used by the cytosolic enzyme glycerol-3-phosphate dehydrogenase [NAD(+)] to synthesize sn-glycerol 3-phosphate. Second, the mitochondrial outer membrane enzyme glycerol-3-phosphate acyltransferase esterifies an acyl-group to the sn-1 position of sn-glycerol 3-phosphate to form 1-acyl-sn-glycerol 3-phosphate (lysophosphatidic acid or LPA). Third, the enzyme 1-acyl-sn-glycerol-3-phosphate acyltransferase converts LPA into phosphatidic acid (PA or 1,2-diacyl-sn-glycerol 3-phosphate) by esterifying an acyl-group to the sn-2 position of the glycerol backbone. PA is then transferred to the inner mitochondrial membrane to continue cardiolipin synthesis. Fourth, magnesium-dependent phosphatidate cytidylyltransferase catalyzes the conversion of PA into CDP-diacylglycerol. Fifth, CDP-diacylglycerol--glycerol-3-phosphate 3-phosphatidyltransferase synthesizes phosphatidylglycerophosphate (PGP). Sixth, phosphatidylglycerophosphatase and protein-tyrosine phosphatase dephosphorylates PGP to form phosphatidylglycerol (PG). Last, cardiolipin synthase catalyzes the synthesis of cardiolipin by transferring a phosphatidyl group from a second CDP-diacylglycerol to PG. It requires a divalent metal cation cofactor.

References:
PMID 16678169, PMID 21173190, PMID 22409430, PMID 18238778, PMID 24549054, PMID 7772607, PMID 14702039, PMID 17974005